# Aminoacyl-tRNA biosynthesis - Clostridium sp. MF28
KEGG pathway clom00970
Organism: Clostridium sp. MF28 (Prokaryotes > Bacteria > Clostridia > Clostridium)
The steps and any description are KEGG's general ones. This genome's genes are matched to them by orthology.
Only part of this genome's gene assignments is listed here.
Class: Genetic Information Processing > Translation

## Reactions
  L-Glutamine => Glutaminyl-tRNA. ATP + L-Glutamine + tRNA(Gln) <=> AMP + Diphosphate + Glutaminyl-tRNA (R03652, EC 6.1.1.18). Catalysed by glutaminyl-tRNA synthetase: AXY43_21880.
  L-Phenylalanine => L-Phenylalanyl-tRNA(Phe). ATP + L-Phenylalanine + tRNA(Phe) <=> AMP + Diphosphate + L-Phenylalanyl-tRNA(Phe) (R03660, EC 6.1.1.20). Catalysed by phenylalanyl-tRNA synthetase alpha chain: pheS (AXY43_22655).
  L-Threonine => L-Threonyl-tRNA(Thr). ATP + L-Threonine + tRNA(Thr) <=> AMP + Diphosphate + L-Threonyl-tRNA(Thr) (R03663, EC 6.1.1.3). Catalysed by threonyl-tRNA synthetase: AXY43_04095.
  L-Valine => L-Valyl-tRNA(Val). ATP + L-Valine + tRNA(Val) <=> AMP + Diphosphate + L-Valyl-tRNA(Val) (R03665, EC 6.1.1.9). Catalysed by valyl-tRNA synthetase: AXY43_23545.

## Other genes on the map
  AXY43_16675: tRNA-Asn [K14220]
  AXY43_13940: tRNA-Asp [K14221]
  AXY43_13910: tRNA-Glu [K14224]
  AXY43_17200: tRNA-Trp [K14235]
